One subsystem of AGORA2 Acinetobacter baumannii NIPH 290, a genome-scale metabolic model of Acinetobacter baumannii NIPH 290, version 2.01: 12 reactions and 11 genes.

- N6-(1,2-Dicarboxyethyl)-AMP ⇌ AMP + Fumarate in the cytosol. adenylsuccinate lyase (EC 4.3.2.2), encoded by F914_RS10665.
- (S)-2-[5-Amino-1-(5-phospho-D-ribosyl)imidazole-4-carboxamido]succinate ⇌ 5-Amino-1-(5-Phospho-D-ribosyl)imidazole-4-carboxamide + Fumarate in the cytosol. adenylosuccinate lyase (EC 4.3.2.2), encoded by F914_RS10665.
- 10-Formyltetrahydrofolate + 5-Amino-1-(5-Phospho-D-ribosyl)imidazole-4-carboxamide ⇌ 5-Formamido-1-(5-phospho-D-ribosyl)imidazole-4-carboxamide + 5,6,7,8-Tetrahydrofolate in the cytosol. Phosphoribosylaminoimidazolecarboxamide Formyltransferase (EC 2.1.2.3), encoded by 1217631.3.1487_12.peg.
- H2O + IMP ⇌ 5-Formamido-1-(5-phospho-D-ribosyl)imidazole-4-carboxamide in the cytosol. IMP Cyclohydrolase (EC 2.1.2.3, 3.5.4.10), encoded by 1217631.3.1487_12.peg.
- L-glutamine + H2O + 5-Phospho-alpha-D-ribose 1-diphosphate → L-glutamate + Diphosphate + 5-Phospho-beta-D-ribosylamine in the cytosol. Glutamine Phosphoribosyldiphosphate Amidotransferase (EC 2.4.2.14), encoded by 1217631.3.1402.peg.
- ATP + Glycine + 5-Phospho-beta-D-ribosylamine → ADP + N1-(5-Phospho-D-ribosyl)glycinamide + H+ + phosphate in the cytosol. phosphoribosylglycinamide synthetase (EC 6.3.4.13), encoded by 1217631.3.1486.peg.
- 10-Formyltetrahydrofolate + N1-(5-Phospho-D-ribosyl)glycinamide → N2-Formyl-N1-(5-phospho-D-ribosyl)glycinamide + H+ + 5,6,7,8-Tetrahydrofolate in the cytosol. phosphoribosylglycinamide formyltransferase, irreversible (EC 2.1.2.2), encoded by 1217631.3.2241_4.peg or 1217631.3.945_3.peg.
- ATP + N2-Formyl-N1-(5-phospho-D-ribosyl)glycinamide + L-glutamine + H2O → ADP + 2-(Formamido)-N1-(5-phospho-D-ribosyl)acetamidine + L-glutamate + H+ + phosphate in the cytosol. Phosphoribosylformylglycinamidine Synthase (EC 6.3.5.3), encoded by 1217631.3.967_5_6.peg or 1217631.3.967_5_6.peg.
- ATP + 2-(Formamido)-N1-(5-phospho-D-ribosyl)acetamidine → ADP + 5-amino-1-(5-phospho-D-ribosyl)imidazole + 2 H+ + phosphate in the cytosol. phosphoribosylaminoimidazole synthase (EC 6.3.3.1), encoded by 1217631.3.946_8.peg.
- 5-amino-1-(5-phospho-D-ribosyl)imidazole + ATP + Bicarbonate → 5-amino-1-(5-phospho-D-ribosyl)imidazole-4-carboxylate + ADP + H+ + phosphate in the cytosol. Phosphoribosylaminoimidazole carboxylase (EC 4.1.1.21), encoded by 1217631.3.3745_9.peg.
- 5-amino-1-(5-phospho-D-ribosyl)imidazole-4-carboxylate + L-aspartate + ATP → (S)-2-[5-Amino-1-(5-phospho-D-ribosyl)imidazole-4-carboxamido]succinate + ADP + H+ + phosphate in the cytosol. phosphoribosylaminoimidazolesuccinocarboxamide synthase (EC 6.3.2.6), encoded by 1217631.3.60_10.peg.
- ATP + Formate + N1-(5-Phospho-D-ribosyl)glycinamide → ADP + N2-Formyl-N1-(5-phospho-D-ribosyl)glycinamide + H+ + phosphate in the cytosol. GAR transformylase-T (EC 2.1.2.-), encoded by F914_RS16260.

Genes: F914_RS10665, 1217631.3.1487_12.peg, 1217631.3.3745_9.peg, 1217631.3.2241_4.peg, 1217631.3.945_3.peg, F914_RS16260, 1217631.3.1402.peg, 1217631.3.1486.peg, 1217631.3.946_8.peg, 1217631.3.60_10.peg, 1217631.3.967_5_6.peg

Subsystem: Purine synthesis